Glutathione metabolism in an organism or community that the file does not name
Subsystem of NP_bin_53_pep (JianfengLiu1/Biohydrogen_GEMs_iMeta), a genome-scale metabolic model of an organism or community that the file does not name. It holds 3 reactions and 2 genes.
The model file names no subsystems; reactions are grouped by the subsystem or pathway that their identifiers have in BiGG, VMH, KEGG or MetaCyc, so a group may be only a fragment of its pathway.

1. Glutathione peroxidase, EC 1.11.1.9
   2 Reduced glutathione + Hydrogen peroxide => Oxidized glutathione + 2 H2O  (extracellular space)
   Genes: NP_bin_53_GM001692

2. Glutathione peridoxase, EC 1.11.1.9
   2 Reduced glutathione + Hydrogen peroxide => Oxidized glutathione + 2 H2O  (cytosol)
   Genes: NP_bin_53_GM001036 or NP_bin_53_GM001692

3. Glutathione hydralase (periplasmic), EC 3.4.19.13
   Reduced glutathione + H2O => Cys Gly + L-Glutamate  (cytosol)

Genes: NP_bin_53_GM001692, NP_bin_53_GM001036